De Novo Triacylglycerol Biosynthesis TG(20:0/14:0/18:2(9Z,12Z)) (SMP0152559, PW154228)

Organism: Bos taurus
Category: Metabolite Pathway / Metabolic
Propagated by homology from SMP0018874

Summary:
A triglyceride (TG, triacylglycerol, TAG, or triacylglyceride) is an ester derived from glycerol and three fatty acids. Triglycerides are the main constituents of body fat in humans and other animals, as well as vegetable fat. They are also present in the blood to enable the bidirectional transference of adipose fat and blood glucose from the liver, and are a major component of human skin oils. (Wikipedia) De novo biosynthesis of triglycerides is also known as the phosphatidic acid pathway, and it is mainly associated with the liver and adipose tissue. All membrane-localized enzymes are coloured dark green in the image. First, dihydroxyacetone phosphate (or glycerone phosphate) from glycolysis is used by the cytosolic enzyme glycerol-3-phosphate dehydrogenase [NAD(+)] to synthesize sn-glycerol 3-phosphate. Second, the mitochondrial outer membrane enzyme glycerol-3-phosphate acyltransferase esterifies an acyl-group to the sn-1 position of sn-glycerol 3-phosphate to form 1-acyl-sn-glycerol 3-phosphate (lysophosphatidic acid or LPA). The next three steps are localized to the endoplasmic reticulum membrane. The enzyme 1-acyl-sn-glycerol-3-phosphate acyltransferase converts LPA into phosphatidic acid (1,2-diacyl-sn-glycerol 3-phosphate) by esterifying an acyl-group to the sn-2 position of the glycerol backbone. Next, magnesium-dependent phosphatidate phosphatase catalyzes the conversion of phosphatidic acid into diacylglycerol. Last, the enzyme diacylglycerol O-acyltransferase synthesizes triacylglycerol from diacylglycerol and a fatty acyl-CoA.

Proteins:
Glycerol-3-phosphate dehydrogenase [NAD(+)], cytoplasmic (GPD1, Q5EA88)

Metabolites:
Coenzyme A; DG(20:0/14:0/0:0); Dihydroxyacetone phosphate; Eicosanoyl-CoA; Glycerol 3-phosphate; Hydrogen Ion; Linoleoyl-CoA; LysoPA(20:0/0:0); NAD; NADH; PA(20:0/14:0); Phosphate; Tetradecanoyl-CoA ; TG(20:0/14:0/18:2(9Z,12Z)); Water

Reactions among these elements:
1. Dihydroxyacetone phosphate + NADH => Glycerol 3-phosphate + NAD; catalyst: Glycerol-3-phosphate dehydrogenase [NAD(+)], cytoplasmic (GPD1)
2. Eicosanoyl-CoA + Glycerol 3-phosphate => Coenzyme A + LysoPA(20:0/0:0); catalyst: Glycerol-3-phosphate acyltransferase (GNPAT)
3. LysoPA(20:0/0:0) + Tetradecanoyl-CoA  => Coenzyme A + PA(20:0/14:0); catalyst: 1-Acyl-sn-glycerol-3-phosphate acyltransferase (AGPAT1)
4. PA(20:0/14:0) + Water => DG(20:0/14:0/0:0) + Phosphate; catalyst: Phosphatidate phosphatase
5. DG(20:0/14:0/0:0) + Linoleoyl-CoA => TG(20:0/14:0/18:2(9Z,12Z)) + Coenzyme A; catalyst: Diacylglycerol O-acyltransferase

References:
PMID 16305752, PMID 16276094, PMID 11860120, PMID 19393038, PMID 11827942, PMID 12077321